A KEGG organism pathway
Organism: Neisseria meningitidis 510612 (serogroup A) (Prokaryotes > Bacteria > Betaproteobacteria > Neisseria)
Derived from the reference map by orthology, which does not show that the pathway is active here.
Only part of this genome's gene assignments is listed here.

## Reaction sequence 1
(1) L-Aspartate => 4-Phospho-L-aspartate. ATP + L-Aspartate <=> ADP + 4-Phospho-L-aspartate (R00480, EC 2.7.2.4). Catalysed by aspartate kinase: lysC (NMA510612_1907).
(2) 4-Phospho-L-aspartate => L-Aspartate 4-semialdehyde. L-Aspartate 4-semialdehyde + Orthophosphate + NADP+ <=> 4-Phospho-L-aspartate + NADPH + H+ (R02291, EC 1.2.1.11). Catalysed by aspartate-semialdehyde dehydrogenase: asd (NMA510612_0370).
(3) L-Aspartate 4-semialdehyde <=> L-Homoserine. L-Homoserine + NAD+ <=> L-Aspartate 4-semialdehyde + NADH + H+ (R01773, EC 1.1.1.3). Catalysed by homoserine dehydrogenase: hom (NMA510612_1550). Alternatively: L-Homoserine + NADP+ <=> L-Aspartate 4-semialdehyde + NADPH + H+ (R01775, EC 1.1.1.3). Catalysed by homoserine dehydrogenase: hom.
(4) L-Homoserine => O-Phospho-L-homoserine. ATP + L-Homoserine <=> ADP + O-Phospho-L-homoserine (R01771, EC 2.7.1.39). Catalysed by homoserine kinase type II: thrB (NMA510612_0443).
(5) O-Phospho-L-homoserine => L-Threonine. O-Phospho-L-homoserine + H2O <=> L-Threonine + Orthophosphate (R01466, EC 4.2.3.1). Catalysed by threonine synthase: thrC (NMA510612_1593).

## Reaction sequence 2
(1) Glycine + Lipoylprotein <=> [Protein]-S8-aminomethyldihydrolipoyllysine + CO2 (R03425, EC 1.4.4.2). Catalysed by glycine cleavage system P protein (glycine dehydrogenase): gcvP (NMA510612_2178).
(2) [Protein]-S8-aminomethyldihydrolipoyllysine + Tetrahydrofolate <=> Dihydrolipoylprotein + 5,10-Methylenetetrahydrofolate + Ammonia (R04125, EC 2.1.2.10). Catalysed by glycine cleavage system T protein (aminomethyltransferase): gcvT (NMA510612_0855).
(3) Dihydrolipoylprotein => Lipoylprotein. Dihydrolipoylprotein + NAD+ <=> Lipoylprotein + NADH + H+ (R03815, EC 1.8.1.4). Catalysed by dihydrolipoyl dehydrogenase: lpdA2 (NMA510612_1276), lpdA1 (NMA510612_1287), lpdA (NMA510612_1723).
(4) From the substrate of step 2: Glycine + Tetrahydrofolate => Ammonia + 5,10-Methylenetetrahydrofolate. Glycine + Tetrahydrofolate + NAD+ <=> 5,10-Methylenetetrahydrofolate + Ammonia + CO2 + NADH + H+ (R01221, EC 1.4.1.27). Catalysed by glycine cleavage system P protein (glycine dehydrogenase): gcvP; dihydrolipoyl dehydrogenase: lpdA2, lpdA1, lpdA; glycine cleavage system T protein (aminomethyltransferase): gcvT; glycine cleavage system H protein: gcvH (NMA510612_0857).

## Reaction sequence 3 (genes listed for only part of it)
(1) 3-Phospho-D-glycerate <=> 3-Phosphonooxypyruvate. Reaction R01513.
(2) 3-Phosphonooxypyruvate <=> O-Phospho-L-serine. O-Phospho-L-serine + 2-Oxoglutarate <=> 3-Phosphonooxypyruvate + L-Glutamate (R04173, EC 2.6.1.52). Catalysed by phosphoserine aminotransferase: serC (NMA510612_2127).
(3) O-Phospho-L-serine => L-Serine. O-Phospho-L-serine + H2O <=> L-Serine + Orthophosphate (R00582, EC 3.1.3.3). Catalysed by phosphoserine phosphatase: serB (NMA510612_1315).

## Further reactions
- Glycine <=> L-Serine. 5,10-Methylenetetrahydrofolate + Glycine + H2O <=> Tetrahydrofolate + L-Serine (R00945, EC 2.1.2.1). Catalysed by glycine hydroxymethyltransferase: glyA (NMA510612_1393).
- L-Serine => Pyruvate. L-Serine <=> Pyruvate + Ammonia (R00220, EC 4.3.1.17, 4.3.1.19). Catalysed by L-serine dehydratase: sdaA (NMA510612_0067); threonine dehydratase: ilvA (NMA510612_1217).
- L-Allothreonine => L-2-Amino-3-oxobutanoic acid. L-Allothreonine + NADP+ <=> L-2-Amino-3-oxobutanoic acid + NADPH + H+ (R10851, EC 1.1.1.381). Catalysed by 3-hydroxy acid dehydrogenase / malonic semialdehyde reductase: NMA510612_1246.
- L-Threonine => 2-Oxobutanoate. L-Threonine <=> 2-Oxobutanoate + Ammonia (R00996, EC 4.3.1.19). Catalysed by threonine dehydratase: ilvA.
- L-Serine => Phosphatidylserine. CDP-diacylglycerol + L-Serine <=> CMP + Phosphatidylserine (R01800, EC 2.7.8.8). Catalysed by CDP-diacylglycerol---serine O-phosphatidyltransferase: pss (NMA510612_1695).
- L-Serine => L-Tryptophan. L-Serine + Indoleglycerol phosphate <=> L-Tryptophan + D-Glyceraldehyde 3-phosphate + H2O (R02722, EC 4.2.1.20). Catalysed by tryptophan synthase alpha chain: trpA (NMA510612_0985); tryptophan synthase beta chain: trpB (NMA510612_1012).
- D-Glycerate <=> Hydroxypyruvate. D-Glycerate + NAD+ <=> Hydroxypyruvate + NADH + H+ (R01388, EC 1.1.1.29). Catalysed by glycerate dehydrogenase: hprA (NMA510612_0297).
- 2-Phospho-D-glycerate <=> 3-Phospho-D-glycerate (R01518, EC 5.4.2.11). Catalysed by 2,3-bisphosphoglycerate-dependent phosphoglycerate mutase: gpmA (NMA510612_2025).

Name of this pathway: Glycine, serine and threonine metabolism - Neisseria meningitidis 510612 (serogroup A)
KEGG pathway nmx00260
Class: Metabolism > Amino acid metabolism

Serine is derived from 3-phospho-D-glycerate, an intermediate of glycolysis, and glycine is derived from serine. Threonine is an essential amino acid, which animals cannot synthesize. In bacteria and plants, threonine is derived from aspartate.

## Modules complete in this genome
- Threonine biosynthesis, aspartate => homoserine => threonine (M00018)
- Glycine cleavage system (M00621)
